154046.226 (emmamglass/ProbioticsAndWomensHealth): Glyoxylate and dicarboxylate metabolism
Organism: Hungatella hathewayi
12 reactions and 34 genes.
The model file names no subsystems; reactions are grouped by the subsystem or pathway that their identifiers have in BiGG, VMH, KEGG or MetaCyc, so a group may be only a fragment of its pathway.
The model names genes by KEGG entries, such as lmj:LMOG_01267. These are probably homologs, not this organism's own genes.

reaction | equation | compartment | EC | gene rule | PMID
rxn18964_c: 2-Keto-4-Hydroxyglutaric Aldolase | 4-Hydroxy-2-oxoglutarate ⇌ Pyruvate + Glyoxalate | cytosol | 4.1.3.16, 4.1.3.42 | lmj:LMOG_01267 or csh:Closa_1654 or pbor:BSF38_02844 | -
rxn34300_c: Glycolate dehydrogenase (NAD) | Glycolate + NAD ⇌ Glyoxalate + NADH + H+ | cytosol | 1.1.1.26, 1.1.1.29, 1.1.99.14 | clj:CLJU_c33430 or lacy:A4V08_19455 or csh:Closa_3241 | -
rxn35247_c: Phosphoglycolate Phosphatase, Glyoxysomal | 2-Phosphoglycolate + H2O → Phosphate + Glycolate | cytosol | 3.1.3.18 | csh:Closa_2437 or sagi:MSA_8460 or csh:Closa_2198 or lwi:UE46_00685 | -
rxn34231_c: (S)-2-Hydroxy-Acid Oxidase | O2 + Glycolate → H2O2 + Glyoxalate | cytosol | 1.1.3.15 | bts:Btus_1991 | -
rxn01015_c: Hydroxypyruvate Aldose-Ketose-Isomerase | Hydroxypyruvate ⇌ Tartronate semialdehyde | cytosol | 5.3.1.22 | halr:EFA46_012145 or hpel:HZS54_19430 or rsq:Rsph17025_4043 or meku:HUW50_15890 | -
rxn16825_c: (2S)-ethylmalonyl-CoA epimerase | Ethylmalonyl-CoA ⇌ (2R)-ethylmalonyl-CoA | cytosol | 5.1.99.1 | bpro:PMF13cell1_00382 or bpro:PMF13cell1_00388 | -
rxn32194_c: Formyltetrahydrofolate Hydrolase | H2O + 10-Formyltetrahydrofolate ⇌ Formate + H+ + Tetrahydrofolate | cytosol | 3.5.1.10 | tbh:Tbon_13540 | -
rxn33328_c: Nad+ Oxidoreductase | NAD + Formate → NADH + CO2 | cytosol | 1.17.1.9, 1.2.1.2 | cid:P73_1544 or hth:HTH_1680 or seds:AAY24_06910 or mms:mma_3654 or mff:MFFC18_30690 | -
rxn19763_c: Aminomethyltransferase | NAD + Glycine + Tetrahydrofolate ⇌ NADH + CO2 + NH3 + 5-10-Methylenetetrahydrofolate | cytosol | 1.4.4.2, 1.8.1.4, 2.1.2.10 | cbol:CGC65_29380 or csh:Closa_2861 or cbol:CGC65_29370 or cbol:CGC65_29390 or cbol:CGC65_29395 or ckl:CKL_1772 | -
rxn00245_c: (R,R)-Tartrate Hydro-Lyase (Oxaloacetate-Forming) | Tartrate → H2O + Oxaloacetate | cytosol | 4.2.1.32 | rix:RO1_30600 or rix:RO1_30610 | -
rxn31381_c: CAT | 2 H2O2 → 2 H2O + O2 | cytosol | 1.11.1.21, 1.11.1.6 | bpro:PMF13cell1_04849 or rsa:RSal33209_0845 | -
rxn01305_c: 1,2-Ethanediol:Nad+ Oxidoreductase | 1,2-Ethanediol + NAD ⇌ Glycolaldehyde + NADH + H+ | cytosol | 1.1.1.77 | cbol:CGC65_21450 | -

Genes: clj:CLJU_c33430, lacy:A4V08_19455, csh:Closa_3241, lmj:LMOG_01267, csh:Closa_1654, pbor:BSF38_02844, csh:Closa_2437, sagi:MSA_8460, csh:Closa_2198, lwi:UE46_00685, halr:EFA46_012145, hpel:HZS54_19430, rsq:Rsph17025_4043, meku:HUW50_15890, cbol:CGC65_29380, csh:Closa_2861, cbol:CGC65_29370, cbol:CGC65_29390, cbol:CGC65_29395, ckl:CKL_1772, bpro:PMF13cell1_00382, bpro:PMF13cell1_00388, tbh:Tbon_13540, rix:RO1_30600, rix:RO1_30610, bpro:PMF13cell1_04849, rsa:RSal33209_0845, cid:P73_1544, hth:HTH_1680, seds:AAY24_06910, mms:mma_3654, mff:MFFC18_30690, cbol:CGC65_21450, bts:Btus_1991